1906168.0 (lanl/friendlyNets): Galactose metabolism
Organism: Candidatus Gastranaerophilales bacterium MH_37
3 reactions and 4 genes.
The model file names no subsystems; reactions are grouped by the subsystem or pathway that their identifiers have in BiGG, VMH, KEGG or MetaCyc, so a group may be only a fragment of its pathway.

1. UDPglucose 4-epimerase (rxn00214_c0), EC 5.1.3.2
   UDP-glucose ⇌ UDP-galactose  (cytosol)
   Genes: MCX4274237.1

2. UDP-D-galactopyranose furanomutase (rxn00358_c0), EC 5.4.99.9
   UDP-galactose ⇌ UDP-D-galacto-1,4-furanose  (cytosol)
   Genes: MCX4275863.1 or MCX4275917.1

3. N-Acetyl-D-galactosamine 6-phosphate amidohydrolase (rxn03504_c0), EC 3.5.1.25
   N-Acetyl-D-galactosamine 6-phosphate + H2O ⇌ D-Galactosamine 6-phosphate + Acetate  (cytosol)
   Genes: MCX4274868.1

Genes: MCX4274237.1, MCX4275863.1, MCX4275917.1, MCX4274868.1